# Mycolic acid biosynthesis - Micromonospora sp. L5
KEGG pathway mil00074
Organism: Micromonospora sp. L5 (Prokaryotes > Bacteria > Actinomycetota > Micromonospora)
Genes are placed on KEGG's reference pathway by orthology. The organism may not use every step.
Class: Metabolism > Lipid metabolism

Mycolic acids are alpha-alkyl, beta-hydroxy long-chain fatty acids, which are essential components of the cell walls of mycobacteria and related bacteria such as Nocardia and Rhodococcus. The structures of mycolic acids are composed of a meromycolic chain and an alpha-branch. Functional groups and carbon chain lengths vary depending on the genus, species and strain levels of bacteria. Corynebacteria also synthesize mycolic acids, called corynomycolic acids, which are shorter and less modified than mycobacterial mycolic acids. In mycobacteria, the biosynthetic pathway starts with de novo synthesis and elongation of fatty acids by FAS I and FAS II, respectively. FAS II products undergo further elongation, desaturation and modification to produce meromycolic acids, while carboxylation of very-long-chain acyl-CoA further elongated by FAS I yields carboxyacyl-CoA (alpha-branch). Mycolic beta-ketoester formed by condensation of the activated meromycolic chain and the carboxylated acyl chain, upon reduction, leads to the mature mycolate, TMM (trehalose monomycolate). Mycolyltransferase (Ag85) then catalyzes the transfer of a mycolate from TMM to the cell wall arabinogalactan and to other TMMs to form mAGP and TDM (trehalose dimycolate), respectively.

Reactions:
  Acetyl-CoA => Malonyl-CoA. ATP + Acetyl-CoA + HCO3- <=> ADP + Orthophosphate + Malonyl-CoA (R00742, EC 6.4.1.2). Catalysed by acetyl-CoA/propionyl-CoA/long-chain acyl-CoA carboxylase, biotin carboxylase, biotin carboxyl carrier protein: ML5_1073.
  Malonyl-CoA + Acyl-carrier protein => Malonyl-[acyl-carrier protein]. Malonyl-CoA + Acyl-carrier protein <=> CoA + Malonyl-[acyl-carrier protein] (R01626, EC 2.3.1.39). Catalysed by [acyl-carrier-protein] S-malonyltransferase: ML5_3585.
  Long-chain trans-2-enoyl-[acyl-carrier protein] => Long-chain acyl-[acyl-carrier protein]. Long-chain acyl-[acyl-carrier protein] + NAD+ <=> Long-chain trans-2-enoyl-[acyl-carrier protein] + NADH + H+ (R13261, EC 1.3.1.118). Catalysed by meromycolic acid enoyl-[acyl-carrier protein] reductase: ML5_4063.
  Very-long-chain trans-2-enoyl-[acyl-carrier protein] => Very-long-chain acyl-[acyl-carrier protein]. Very-long-chain acyl-[acyl-carrier protein] + NAD+ <=> Very-long-chain trans-2-enoyl-[acyl-carrier protein] + NADH + H+ (R13265, EC 1.3.1.118). Catalysed by meromycolic acid enoyl-[acyl-carrier protein] reductase: ML5_4063.
  Ultra-long-chain mono-unsaturated trans-2-enoyl-[acyl-carrier protein] => Ultra-long-chain mono-unsaturated acyl-[acyl-carrier protein]. Ultra-long-chain mono-unsaturated acyl-[acyl-carrier protein] + NAD+ <=> Ultra-long-chain mono-unsaturated trans-2-enoyl-[acyl-carrier protein] + NADH + H+ (R13269, EC 1.3.1.118). Catalysed by meromycolic acid enoyl-[acyl-carrier protein] reductase: ML5_4063.
  Ultra-long-chain di-unsaturated trans-2-enoyl-[acyl-carrier protein] => Ultra-long-chain di-unsaturated acyl-[acyl-carrier protein]. Ultra-long-chain di-unsaturated acyl-[acyl-carrier protein] + NAD+ <=> Ultra-long-chain di-unsaturated trans-2-enoyl-[acyl-carrier protein] + NADH + H+ (R13273, EC 1.3.1.118). Catalysed by meromycolic acid enoyl-[acyl-carrier protein] reductase: ML5_4063.
  Very-long-chain acyl-CoA => Very-long-chain alpha-carboxyacyl-CoA. ATP + Very-long-chain acyl-CoA + HCO3- <=> ADP + Orthophosphate + Very-long-chain alpha-carboxyacyl-CoA (R13256, EC 6.4.1.-). Catalysed by acetyl-CoA/propionyl-CoA/long-chain acyl-CoA carboxylase, biotin carboxylase, biotin carboxyl carrier protein: ML5_1073; propionyl-CoA/long-chain acyl-CoA carboxylase carboxyl transferase subunit: ML5_1092.
  Apo-[acyl-carrier protein] => Acyl-carrier protein. CoA + Apo-[acyl-carrier protein] <=> Adenosine 3',5'-bisphosphate + Acyl-carrier protein (R01625, EC 2.7.8.7). Catalysed by enterobactin synthetase component D / holo-[acyl-carrier protein] synthase: ML5_0832, ML5_2152, ML5_5883.

Other genes on the map:
  /: holo-[acyl-carrier protein] synthase [EC:6.3.2.14 2.7.8.7]
  ML5_3583: phosphopantetheine-binding protein [K02078]
  ML5_4565: phosphopantetheine-binding protein [K02078]
  ML5_4673: phosphopantetheine-binding protein [K02078]
  ML5_4676: phosphopantetheine-binding protein [K02078]
  ML5_4903: phosphopantetheine-binding protein [K02078]
  ML5_5778: phosphopantetheine-binding protein [K02078]
  ML5_2412: fatty acid desaturase type 2 [K03921; EC 1.14.19.2, 1.14.19.11, 1.14.19.26]
